One subsystem of Vibrio cholerae O395 (ModelSEED/ProjectNotebooks), a genome-scale metabolic model of Vibrio cholerae O395: 6 reactions and 7 genes.
The model file names no subsystems; reactions are grouped by the subsystem or pathway that their identifiers have in BiGG, VMH, KEGG or MetaCyc, so a group may be only a fragment of its pathway.

1. 2-oxopent-4-enoate hydratase, EC 4.2.1.80
   H2O + Oxopent-4-enoate => 4-Hydroxy-2-oxovalerate  (cytosol)
   Genes: peg_207

2. (S)-3-hydroxyacyl-CoA:NAD+ oxidoreductase, EC 1.1.1.157, 1.1.1.35
   (3S)-3-Hydroxyadipyl-CoA + NAD <=> NADH + H+ + 3-Oxoadipyl-CoA  (cytosol)
   Genes: peg_1345 or peg_3060

3. acetaldehyde:NAD+ oxidoreductase (CoA-acetylating), EC 1.2.1.10
   Acetaldehyde + CoA + NAD <=> NADH + H+ + Acetyl-CoA  (cytosol)
   Genes: peg_2268

4. L-Phenylalanine,tetrahydrobiopterin:oxygen oxidoreductase, EC 1.14.16.1
   Tetrahydrobiopterin + O2 + L-Phenylalanine => L-Tyrosine + Dihydrobiopterin + H2O  (cytosol)
   Genes: peg_355

5. L-Phenylalanine:2-oxoglutarate aminotransferase, EC 2.6.1.1, 2.6.1.5, 2.6.1.57
   2-Oxoglutarate + L-Phenylalanine <=> Phenylpyruvate + L-Glutamate  (cytosol)
   Genes: peg_1466

6. Phenylpyruvate:oxygen oxidoreductase (hydroxylating,decarboxylating), EC 1.13.11.27
   Phenylpyruvate + O2 => CO2 + 2-Hydroxyphenylacetate  (cytosol)
   Genes: peg_1695

Genes: peg_207, peg_1695, peg_1345, peg_3060, peg_2268, peg_355, peg_1466

Subsystem: Phenylalanine metabolism